Biotin metabolism in Veillonella parvula HSIVP1
Subsystem of 1316254.3 (emmamglass/PATHGENN), a genome-scale metabolic model of Veillonella parvula HSIVP1. It holds 6 reactions and 6 genes.
The model file names no subsystems; reactions are grouped by the subsystem or pathway that their identifiers have in BiGG, VMH, KEGG or MetaCyc, so a group may be only a fragment of its pathway.
Gene identifiers with a prefix, such as vpr:Vpar_0506, appear to be sequence matches in KEGG and can belong to other species.

1. Biotin:CoA ligase (AMP-forming), EC 6.2.1.11, 6.3.4.10, 6.3.4.11
   BIOT + ATP → Biotinyl-5-AMP + PPi  (cytosol)
   Genes: vpr:Vpar_0506 or wci:WS105_0555

2. Biotinyl-5'-AMP:apo-[carboxylase] ligase (AMP-forming), EC 6.3.4.10, 6.3.4.11, 6.3.4.15
   Apo-[carboxylase] + Biotinyl-5-AMP ⇌ Holo-[carboxylase] + AMP + 2 H+  (cytosol)
   Genes: vpr:Vpar_0506 or wci:WS105_0555

3. 6-Carboxyhyxanoate:CoA ligase (AMP-forming), EC 6.2.1.14
   Pimelate + ATP + CoA → Pimeloyl-CoA + PPi + AMP + H+  (cytosol)
   Genes: vpr:Vpar_1006

4. 6-Carboxyhexanoyl-Coa:L-Alanine C-Carboxyhexanoyltransferase (Decarboxylating), EC 2.3.1.47
   L-Alanine + H+ + Pimeloyl-CoA ⇌ 8-Amino-7-oxononanoate + CoA + CO2  (cytosol)
   Genes: vpr:Vpar_1005

5. 7,8-diaminonanoate transaminase, EC 2.6.1.62
   8-Amino-7-oxononanoate + S-Adenosyl-L-methionine ⇌ 7-8-Diaminononanoate + S-Adenosyl-4-methylthio-2-oxobutanoate  (cytosol)
   Genes: vpr:Vpar_0235

6. 7,8-Diaminononanoate:carbon-dioxide cyclo-ligase, EC 6.3.3.3
   ATP + CO2 + 7-8-Diaminononanoate → Dethiobiotin + ADP + Phosphate + 3 H+  (cytosol)
   Genes: vpr:Vpar_0234

Genes: vpr:Vpar_0506, wci:WS105_0555, vpr:Vpar_1006, vpr:Vpar_0235, vpr:Vpar_1005, vpr:Vpar_0234